# Cardiolipin Biosynthesis CL(i-14:0/18:2(9Z,11Z)/a-21:0/a-25:0) (SMP0324203)

Organism: Mus musculus
Category: Metabolite Pathway / Metabolic

## Summary
Cardiolipin (CL) is an important component of the inner mitochondrial membrane where it constitutes about 20% of the total lipid composition. It is essential for the optimal function of numerous enzymes that are involved in mitochondrial energy metabolism (Wikipedia). Cardiolipin biosynthesis occurs mainly in the mitochondria, but there also exists an alternative synthesis route for CDP-diacylglycerol that takes place in the endoplasmic reticulum. This second route may supplement this pathway. All membrane-localized enzymes are coloured dark green in the image. First, dihydroxyacetone phosphate (or glycerone phosphate) from glycolysis is used by the cytosolic enzyme glycerol-3-phosphate dehydrogenase [NAD(+)] to synthesize sn-glycerol 3-phosphate. Second, the mitochondrial outer membrane enzyme glycerol-3-phosphate acyltransferase esterifies an acyl-group to the sn-1 position of sn-glycerol 3-phosphate to form 1-acyl-sn-glycerol 3-phosphate (lysophosphatidic acid or LPA). Third, the enzyme 1-acyl-sn-glycerol-3-phosphate acyltransferase converts LPA into phosphatidic acid (PA or 1,2-diacyl-sn-glycerol 3-phosphate) by esterifying an acyl-group to the sn-2 position of the glycerol backbone. PA is then transferred to the inner mitochondrial membrane to continue cardiolipin synthesis. Fourth, magnesium-dependent phosphatidate cytidylyltransferase catalyzes the conversion of PA into CDP-diacylglycerol. Fifth, CDP-diacylglycerol--glycerol-3-phosphate 3-phosphatidyltransferase synthesizes phosphatidylglycerophosphate (PGP). Sixth, phosphatidylglycerophosphatase and protein-tyrosine phosphatase dephosphorylates PGP to form phosphatidylglycerol (PG). Last, cardiolipin synthase catalyzes the synthesis of cardiolipin by transferring a phosphatidyl group from a second CDP-diacylglycerol to PG. It requires a divalent metal cation cofactor.

## References
PMID 3027100, PMID 3755721, PMID 3015943, PMID 1721057, PMID 16682971, PMID 16141072